Pantothenate and CoA biosynthesis in Burkholderia pseudomallei (strain 1710b)
Subsystem of Path2Models BMID000000141029, a genome-scale metabolic model of Burkholderia pseudomallei (strain 1710b). It holds 19 reactions and 48 genes.
The model assigns no subsystems; reactions are grouped by the KEGG pathway of their KEGG reaction, so a group may be only a fragment of its pathway. Arrows are two-way because the pipeline did not curate directions.

1. N-Carbamoyl-beta-alanine amidohydrolase (MNXR5290_i), EC 3.5.1.6
   2 H(+) + H2O + N-carbamoyl-beta-alaninate <-> CO(2) + beta-alanine zwitterion + NH4(+)  (intracellular)
   Genes: BURPS1710b_A0251

2. (R)-Pantoate:beta-alanine ligase (AMP-forming) (MNXR4088_i), EC 6.3.2.1
   H(+) + diphosphate(3-) + AMP + (R)-pantothenate <-> beta-alanine zwitterion + ATP + (R)-pantoate  (intracellular)
   Genes: BURPS1710b_1204 or MetaCyc_GBYB_1204_MONOMER

3. L-aspartate 1-carboxy-lyase (beta-alanine-forming) (MNXR855_i), EC 4.1.1.11, 4.1.1.15
   H(+) + L-aspartate(1-) <-> CO(2) + beta-alanine zwitterion  (intracellular)
   Genes: BURPS1710b_1203 or MetaCyc_GBYB_1203_MONOMER

4. Pantothenate amidohydrolase (MNXR6078_i), EC 3.5.1.22
   H2O + (R)-pantothenate <-> beta-alanine zwitterion + (R)-pantoate  (intracellular)
   Genes: BURPS1710b_1204

5. (R)-Pantoate:NADP+ 2-oxidoreductase (MNXR1788_i), EC 1.1.1.169
   H(+) + NADPH + 2-dehydropantoate <-> NADP(+) + (R)-pantoate  (intracellular)
   Genes: BURPS1710b_1051 or BURPS1710b_1092 or BURPS1710b_2487 or MetaCyc_GBYB_1051_MONOMER or MetaCyc_GBYB_1092_MONOMER or MetaCyc_GBYB_2487_MONOMER

6. 2,3-Dihydroxy-3-methylbutanoate:NADP+ oxidoreductase (isomerizing) (MNXR3145_i), EC 1.1.1.86
   H(+) + 2-acetyllactate + NADPH <-> NADP(+) + 2,3-dihydroxy-3-methylbutanoate  (intracellular)
   Genes: BURPS1710b_1421 or BURPS1710b_A1855 or MetaCyc_GBYB_5653_MONOMER or MetaCyc_GBYB_1421_MONOMER

7. 2,3-Dihydroxy-3-methylbutanoate hydro-lyase (MNXR1535_i), EC 4.2.1.9
   2,3-dihydroxy-3-methylbutanoate <-> H2O + 3-methyl-2-oxobutanoate  (intracellular)
   Genes: BURPS1710b_1180 or MetaCyc_GBYB_1180_MONOMER

8. L-Valine:2-oxoglutarate aminotransferase (MNXR32586_i), EC 2.6.1.42, 2.6.1.6
   3-methyl-2-oxobutanoate + L-glutamate <-> L-valine zwitterion + 2-oxoglutarate  (intracellular)
   Genes: BURPS1710b_0992 or BURPS1710b_A0893 or BURPS1710b_2397 or MetaCyc_GBYB_4691_MONOMER or MetaCyc_GBYB_992_MONOMER

9. 5,10-Methylenetetrahydrofolate:3-methyl-2-oxobutanoate hydroxymethyltransferase (MNXR3626_i), EC 2.1.2.11
   (6R)-5,10-methylenetetrahydrofolate + H2O + 3-methyl-2-oxobutanoate <-> (6S)-5,6,7,8-tetrahydrofolate + 2-dehydropantoate  (intracellular)
   Genes: BURPS1710b_3317 or MetaCyc_GBYB_3317_MONOMER

10. pyruvate:pyruvate acetaldehydetransferase (decarboxylating) (MNXR392_i), EC 2.2.1.6, 4.1.3.18
   H(+) + 2 pyruvate <-> CO(2) + 2-acetyllactate  (intracellular)
   Genes: BURPS1710b_0133 or BURPS1710b_1419 or BURPS1710b_1420 or BURPS1710b_A0974 or BURPS1710b_A1956 or BURPS1710b_A2500 or MetaCyc_GBYB_4772_MONOMER or MetaCyc_GBYB_5754_MONOMER or MetaCyc_GBYB_133_MONOMER or MetaCyc_GBYB_1419_MONOMER or MetaCyc_GBYB_1420_MONOMER

11. N-[(R)-4'-Phosphopantothenoyl]-L-cysteine carboxy-lyase (MNXR4382_i), EC 4.1.1.36
   H(+) + N-[(R)-4-phosphonatopantothenoyl]-L-cysteinate <-> CO(2) + D-pantetheine 4'-phosphate  (intracellular)
   Genes: BURPS1710b_1120 or MetaCyc_GBYB_1120_MONOMER

12. ATP:pantetheine-4'-phosphate adenylyltransferase (MNXR4514_i), EC 2.7.7.3
   H(+) + ATP + D-pantetheine 4'-phosphate <-> diphosphate(3-) + 3'-dephospho-CoA(2-)  (intracellular)
   Genes: BURPS1710b_0748 or MetaCyc_GBYB_748_MONOMER

13. ATP:dephospho-CoA 3'-phosphotransferase (MNXR1772_i), EC 2.7.1.24
   H(+) + CoA + ADP <-> ATP + 3'-dephospho-CoA(2-)  (intracellular)
   Genes: BURPS1710b_3530 or MetaCyc_GBYB_3530_MONOMER

14. Dephospho-CoA nucleotidohydrolase (MNXR1773_i), EC 3.6.1.9
   H2O + 3'-dephospho-CoA(2-) <-> 2 H(+) + AMP + D-pantetheine 4'-phosphate  (intracellular)
   Genes: BURPS1710b_0748

15. [Acyl-carrier-protein] 4'-pantetheine-phosphohydrolase (MNXR35616_i), EC 3.1.4.14
   H2O + holo-[acyl-carrier protein] <-> apo-[acyl-carrier protein] + D-pantetheine 4'-phosphate  (intracellular)
   Genes: MetaCyc_GBYB_3581_MONOMER

16. CoA:apo-[acyl-carrier-protein] pantetheinephosphotransferase (MNXR35618_i), EC 2.7.8.-, 2.7.8.7
   CoA + apo-[acyl-carrier protein] <-> adenosine 3',5'-bisphosphate + holo-[acyl-carrier protein]  (intracellular)
   Genes: BURPS1710b_2891 or BURPS1710b_A1400 or MetaCyc_GBYB_5198_MONOMER or MetaCyc_GBYB_5266_MONOMER or MetaCyc_GBYB_2797_MONOMER or MetaCyc_GBYB_2891_MONOMER

17. (R)-4'-Phosphopantothenate:L-cysteine ligase (MNXR4401_i), EC 6.3.2.5
   H(+) + diphosphate(3-) + AMP + N-[(R)-4-phosphonatopantothenoyl]-L-cysteinate <-> ATP + (R)-4'-phosphopantothenate + L-cysteine zwitterion  (intracellular)
   Genes: BURPS1710b_1120

18. (R)-4'-Phosphopantothenate:L-cysteine ligase (MNXR4400_i), EC 6.3.2.5
   (R)-4'-phosphopantothenate + L-cysteine zwitterion + CTP(3-) <-> H(+) + diphosphate(3-) + CMP + N-[(R)-4-phosphonatopantothenoyl]-L-cysteinate  (intracellular)
   Genes: BURPS1710b_1120 or MetaCyc_GBYB_1120_MONOMER

19. ATP:pantothenate 4'-phosphotransferase (MNXR4362_i), EC 2.7.1.33
   H(+) + (R)-4'-phosphopantothenate + ADP <-> ATP + (R)-pantothenate  (intracellular)

Genes: BURPS1710b_A0251, BURPS1710b_0992, BURPS1710b_A0893, BURPS1710b_2397, MetaCyc_GBYB_4691_MONOMER, MetaCyc_GBYB_992_MONOMER, BURPS1710b_1180, MetaCyc_GBYB_1180_MONOMER, BURPS1710b_0133, BURPS1710b_1419, BURPS1710b_1420, BURPS1710b_A0974, BURPS1710b_A1956, BURPS1710b_A2500, MetaCyc_GBYB_4772_MONOMER, MetaCyc_GBYB_5754_MONOMER, MetaCyc_GBYB_133_MONOMER, MetaCyc_GBYB_1419_MONOMER, MetaCyc_GBYB_1420_MONOMER, BURPS1710b_1204, MetaCyc_GBYB_1204_MONOMER, BURPS1710b_1203, MetaCyc_GBYB_1203_MONOMER, BURPS1710b_3530, MetaCyc_GBYB_3530_MONOMER, BURPS1710b_2891, BURPS1710b_A1400, MetaCyc_GBYB_5198_MONOMER, MetaCyc_GBYB_5266_MONOMER, MetaCyc_GBYB_2797_MONOMER, MetaCyc_GBYB_2891_MONOMER, BURPS1710b_1120, MetaCyc_GBYB_1120_MONOMER, BURPS1710b_1051, BURPS1710b_1092, BURPS1710b_2487, MetaCyc_GBYB_1051_MONOMER, MetaCyc_GBYB_1092_MONOMER, MetaCyc_GBYB_2487_MONOMER, BURPS1710b_3317, MetaCyc_GBYB_3317_MONOMER, BURPS1710b_1421, BURPS1710b_A1855, MetaCyc_GBYB_5653_MONOMER, MetaCyc_GBYB_1421_MONOMER, BURPS1710b_0748, MetaCyc_GBYB_748_MONOMER, MetaCyc_GBYB_3581_MONOMER